1341656.4 (emmamglass/Bacterial_Pathogens_GENRE_Database): Galactose metabolism
Organism: Francisella tularensis subsp. tularensis str. SCHU S4 substr. NR-28534
7 reactions and 9 genes.
The model file names no subsystems; reactions are grouped by the subsystem or pathway that their identifiers have in BiGG, VMH, KEGG or MetaCyc, so a group may be only a fragment of its pathway.
Identifiers like ftw:FTW_1645 are KEGG genes, often of other species, which seem to stand in for this genome's matching genes.

1. Galactan Galactohydrolase, EC 3.2.1.145, 3.2.1.23
   H2O → beta D-Galactose  (cytosol)
   Genes: ftw:FTW_1645 or bsca:BBSC_0689

2. Stachyose Fructohydrolase, EC 3.2.1.26
   Stachyose + H2O ⇌ Manninotriose + D-Fructose  (cytosol)
   Genes: ftw:FTW_1977 or ftq:RO31_1938

3. Sucrose Alpha-Glucohydrolase, EC 3.2.1.10, 3.2.1.20, 3.2.1.26
   H2O + Sucrose ⇌ D-Fructose + ALPHA-D-GLUCOSE  (cytosol)
   Genes: ftw:FTW_1977 or ftq:RO31_1938

4. Raffinose Fructohydrolase, EC 3.2.1.26
   Melitose + H2O ⇌ Melibiose + D-Fructose  (cytosol)
   Genes: ftw:FTW_1977 or ftq:RO31_1938

5. 4-epimerase, EC 5.1.3.2
   UDP-glucose ⇌ UDP-galactose  (cytosol)
   Genes: nmr:Nmar_0168 or ftu:FTT_0791 or ftu:FTT_1462c

6. UDPglucose:alpha-D-galactose-1-phosphate uridylyltransferase, EC 2.7.7.12
   UDP-glucose + D-Galactose 1-phosphate ⇌ UDP-galactose + Glucose-1-phosphate  (cytosol)
   Genes: ftu:FTT_1475

7. ATP:D-galactose 1-phosphotransferase, EC 2.7.1.6
   Galactose + ATP ⇌ D-Galactose 1-phosphate + ADP + H+  (cytosol)
   Genes: ftq:RO31_1733

Genes: ftw:FTW_1645, bsca:BBSC_0689, ftw:FTW_1977, ftq:RO31_1938, nmr:Nmar_0168, ftu:FTT_0791, ftu:FTT_1462c, ftq:RO31_1733, ftu:FTT_1475